One subsystem of R_bromii_L263 (cumbof/muODE), a genome-scale metabolic model of an organism or community that the file does not name: 5 reactions.

- H2O + Glycerone-phosphate => Phosphate + Glycerone in the cytosol. Glycerone phosphate phosphohydrolase (alkaline optimum) (EC 3.1.3.1), no gene assigned.
- H2O + Thiamine phosphate => Phosphate + Thiamin in the cytosol. thiamin monophosphate phosphohydrolase (EC 3.1.3.1), no gene assigned.
- H2O + 4-Nitrophenyl phosphate => Phosphate + PNP in the cytosol. 4-Nitrophenyl phosphate phosphohydrolase (EC 3.1.3.1), no gene assigned.
- 3 H2O + 7,8-Dihydroneopterin 3'-triphosphate => 3 Phosphate + 2 H+ + Dihydroneopterin in the cytosol. 2-Amino-4-hydroxy-6-(erythro-1,2,3-trihydroxypropyl) dihydropteridine triphosphate phosphohydrolase (alkaline optimum) (EC 3.1.3.1), no gene assigned.
- H2O + ethylphosphate => Phosphate + Ethanol in the cytosol. alkaline phosphatase (EC 3.1.3.1), no gene assigned.

Subsystem: diethylphosphate degradation